AGORA2 Escherichia coli KTE81: Geraniol degradation
Organism: Escherichia coli KTE81
4 reactions and 8 genes.

1. geranyl-diphosphate diphosphate-lyase [(3R)-linalool-forming]
   Geranyl diphosphate + Water <-> (3R)-Linalool + Diphosphate  (cytosol)
   Genes: A1UY_RS14000 or WP_000424181.1

2. geranial:NAD+ oxidoreductase
   Water + Nicotinamide adenine dinucleotide + trans-Citral <-> Geranic acid + 2 proton + Nicotinamide adenine dinucleotide - reduced  (cytosol)
   Genes: A1UY_RS02355 or WP_000799956.1

3. 3-hydroxy-5-methylhex-4-enoyl-CoA:NAD+ oxidoreductase
   3-Hydroxy-5-methylhex-4-enoyl-CoA + Nicotinamide adenine dinucleotide <-> 5-Methyl-3-oxo-4-hexenoyl-CoA + proton + Nicotinamide adenine dinucleotide - reduced  (cytosol)
   Genes: A1UY_RS07495 or A1UY_RS21355

4. 3-hydroxy-3-(4-methylpent-3-en-1-yl)glutaryl-CoA acetate-lyase
   3-Hydroxy-3-(4-methylpent-3-en-1-yl)glutaryl-CoA <-> 7-Methyl-3-oxo-6-octenoyl-CoA + Acetate  (cytosol)
   Genes: WP_000224714.1 or A1UY_RS03345